GCA_000026225.1 (dienerlab/2026_strain_course): thymine degradation
Organism: an organism or community that the file does not name
8 reactions and 3 genes.

- H2O + 2 H+ + 3-Ureidopropanoate -> CO2 + NH3 + beta-Alanine in the cytosol. N-Carbamoyl-beta-alanine amidohydrolase (EC 3.5.1.6), encoded by CU928158_2_228.
- NADP + Hydrouracil <-> H+ + NADPH + Uracil in the cytosol. 5,6-Dihydrouracil:NADP+ oxidoreductase (EC 1.3.1.2), encoded by CU928158_2_3035 or CU928158_2_652.
- NADP + Dihydrothymine <-> H+ + NADPH + Thymine in the cytosol. 5,6-Dihydrothymine:NADP+ oxidoreductase (EC 1.3.1.2), encoded by CU928158_2_3035 or CU928158_2_652.
- H2O + 2 H+ + 3-Ureidoisobutyrate -> CO2 + NH3 + 3-Aminoisobutanoate in the cytosol. 3-Ureidoisobutyrate amidohydrolase (EC 3.5.1.6), encoded by CU928158_2_228.
- H+ + NADPH + 5-FU <-> NADP + 5-Fluorodihydrouracil in the cytosol. 5,6-dihydro-5-fluorouracil:NADP+ 5-oxidoreductase (EC 1.3.1.2), encoded by CU928158_2_3035 or CU928158_2_652.
- H2O + 2 H+ + 2-Fluoro-3-ureidopropionic acid -> CO2 + NH3 + alpha-Fluoro-beta-alanine in the cytosol. alpha-fluoro-beta-ureidopropionic acid amidohydrolase (EC 3.5.1.6), encoded by CU928158_2_228.
- H2O + 2 H+ + 3-Ureidoisobutyrate -> CO2 + NH3 + D-3-Amino-isobutanoate in the cytosol. 3-Ureidoisobutyrate amidohydrolase (EC 3.5.1.6), encoded by CU928158_2_228.
- H2O + 2 H+ + 3-Ureidoisobutyrate -> CO2 + NH3 + L-3-Amino-isobutyrate in the cytosol. 3-Ureidoisobutyrate amidohydrolase (EC 3.5.1.6), encoded by CU928158_2_228.

Genes: CU928158_2_228, CU928158_2_3035, CU928158_2_652